One subsystem of AGORA2 Clostridium clostridioforme 90B1, a genome-scale metabolic model of Clostridium clostridioforme 90B1, version 2.01: 24 reactions and 71 genes.

- D-Allose 6-phosphate <-> Allulose 6-phosphate in the cytosol. Allose 6-phosphate isomerase (EC 5.3.1.6), encoded by WP_002584190.1.
- ATP + Erythritol <-> ADP + D-Erythritol 4-phosphate in the cytosol. ATP:erythritol 4-phosphotransferase, encoded by HMPREF1086_RS26805 or WP_002585172.1 or HMPREF1086_RS14490.
- D-Fructose 1-phosphate <-> Dihydroxyacetone phosphate + D-Glyceraldehyde in the cytosol. D-Fructose 1-Phosphate D-Glyceraldehyde-3-Phosphate-Lyase (EC 4.1.2.13), encoded by (HMPREF1086_RS23045 or HMPREF1086_RS18160 or HMPREF1086_RS25065 or HMPREF1086_RS25060 or HMPREF1086_RS15655 or HMPREF1086_RS06725 or HMPREF1086_RS12810) or WP_002584158.1.
- L-Fuculose 1-phosphate <-> Dihydroxyacetone phosphate + (S)-lactaldehyde in the cytosol. L-fuculose 1-phosphate aldolase (EC 4.1.2.17), encoded by HMPREF1086_RS15135.
- L-Rhamnulose 1-phosphate <-> Dihydroxyacetone phosphate + (S)-lactaldehyde in the cytosol. Rhamnulose-1-phosphate aldolase (EC 4.1.2.19), encoded by HMPREF1086_RS17040 or WP_002587568.1.
- ATP + D-Glyceraldehyde -> ADP + Glyceraldehyde 3-phosphate + H+ in the cytosol. Triokinase (EC 2.7.1.28), encoded by WP_002586035.1 or HMPREF1086_RS10675 or HMPREF1086_RS10855 or WP_002586067.1.
- beta-D-fructofuranose 2,6-bisphosphate(4-) + H2O -> D-Fructose 6-phosphate + phosphate in the cytosol. Fructose-2, 6-Bisphosphate 2-Phosphatase (EC 3.1.3.46), encoded by HMPREF1086_RS26545.
- ADP + D-Fructose 6-phosphate <-> AMP + D-Fructose 1,6-bisphosphate + H+ in the cytosol. ADP:D-fructose-6-phosphate 1-phosphotransferase, encoded by HMPREF1086_RS05965 or WP_002585610.1 or HMPREF1086_RS19530 or HMPREF1086_RS15640 or HMPREF1086_RS03030 or WP_002586719.1 or WP_002585620.1 or HMPREF1086_RS13005 or HMPREF1086_RS23040 or HMPREF1086_RS13055 or WP_002583881.1.
- D-Mannose 6-phosphate <-> D-Fructose 6-phosphate in the cytosol. Mannose-6-Phosphate Isomerase (EC 5.3.1.8), encoded by HMPREF1086_RS00385 or WP_002584695.1 or HMPREF1086_RS15410 or HMPREF1086_RS09165.
- L-fucose <-> L-fuculose in the cytosol. L-fucose isomerase (EC 5.3.1.25), encoded by WP_002584160.1 or HMPREF1086_RS01585.
- ATP + L-fuculose -> ADP + L-Fuculose 1-phosphate + H+ in the cytosol. L-fuculokinase (EC 2.7.1.51), encoded by HMPREF1086_RS01590.
- ATP + L-fucose -> ADP + L-Fucose 1-phosphate + H+ in the cytosol. Fucokinase (EC 2.7.1.52), encoded by WP_038259197.1 or HMPREF1086_RS09435.
- GTP + H+ + D-Mannose 1-phosphate -> GDP-alpha-D-mannose(2-) + Diphosphate in the cytosol. mannose-1-phosphate guanylyltransferase (EC 2.7.7.13), encoded by WP_002587322.1 or WP_002587322.1.
- GDP + H+ + D-Mannose 1-phosphate -> GDP-alpha-D-mannose(2-) + phosphate in the cytosol. Mannose-1-Phosphate Guanylyltransferase (GDP) (EC 2.7.7.22), encoded by HMPREF1086_RS07105 or HMPREF1086_RS07105.
- H2O + mannotriose (beta-1,4) <-> D-Galactose + Melibiose in the cytosol. Alpha-galactosidase (EC 3.2.1.22), encoded by HMPREF1086_RS15525 or WP_002584487.1 or WP_002584232.1 or HMPREF1086_RS25850 or HMPREF1086_RS18695 or HMPREF1086_RS13830 or HMPREF1086_RS01230.
- D-Mannitol + NAD+ <-> H+ + D-Mannose + NADH in the cytosol. mannitol:NAD+ 1-oxidoreductase, encoded by WP_002587774.1 or WP_002585671.1.
- ATP + D-Mannose -> ADP + H+ + D-Mannose 6-phosphate in the cytosol. Hexokinase (D-Mannose:ATP) (EC 2.7.1.1, 2.7.1.7), no gene assigned.
- D-Mannose 1-phosphate <-> D-Mannose 6-phosphate in the cytosol. Phosphomannomutase (EC 5.4.2.8), encoded by HMPREF1086_RS07110.
- L-Rhamnose <-> L-Rhamnulose in the cytosol. L-rhamnose isomerase (EC 5.3.1.14), encoded by (WP_002587567.1 or HMPREF1086_RS17045) or (WP_002587567.1 or HMPREF1086_RS17045).
- ATP + L-Rhamnulose -> ADP + H+ + L-Rhamnulose 1-phosphate in the cytosol. rhamnulokinase (EC 2.7.1.5), encoded by HMPREF1086_RS17055 or HMPREF1086_RS20345 or WP_002587565.1.
- NAD+ + D-glucitol -> D-Fructose + H+ + NADH in the cytosol. D-Sorbitol Dehydrogenase (D-Fructose Producing) (EC 1.1.1.14, 1.1.1.15), encoded by HMPREF1086_RS11150 or HMPREF1086_RS14985.
- ATP + D-Fructose -> ADP + D-Fructose 6-phosphate + H+ in the cytosol. Hexokinase (D-Fructose:ATP) (EC 2.7.1.1, 2.7.1.4), no gene assigned.
- D-glucose <-> D-Fructose in the cytosol. xylose isomerase (EC 5.3.1.5), encoded by (WP_002588174.1 or WP_002586102.1 or WP_002586103.1 or WP_002588548.1 or WP_002586145.1 or HMPREF1086_RS15635 or WP_002588454.1) or (WP_002585462.1 or HMPREF1086_RS13850 or HMPREF1086_RS15190).
- H2O + NAD+ + Salicylaldehyde <-> 2 H+ + NADH + Salicylic acid, o-Hydroxybenzoic acid in the cytosol. salicylaldehyde:NAD+ oxidoreductase, encoded by HMPREF1086_RS18230 or WP_002583313.1.

Genes: HMPREF1086_RS05965, WP_002585610.1, HMPREF1086_RS19530, HMPREF1086_RS15640, HMPREF1086_RS03030, WP_002586719.1, WP_002585620.1, HMPREF1086_RS13005, HMPREF1086_RS23040, HMPREF1086_RS13055, WP_002583881.1, WP_002584190.1, HMPREF1086_RS26805, WP_002585172.1, HMPREF1086_RS14490, HMPREF1086_RS23045, HMPREF1086_RS18160, HMPREF1086_RS25065, HMPREF1086_RS25060, HMPREF1086_RS15655, HMPREF1086_RS06725, HMPREF1086_RS12810, WP_002584158.1, HMPREF1086_RS26545, WP_002584160.1, HMPREF1086_RS01585, HMPREF1086_RS01590, HMPREF1086_RS15135, WP_038259197.1, HMPREF1086_RS09435, WP_002587322.1, HMPREF1086_RS07105, HMPREF1086_RS00385, WP_002584695.1, HMPREF1086_RS15410, HMPREF1086_RS09165, HMPREF1086_RS15525, WP_002584487.1, WP_002584232.1, HMPREF1086_RS25850, HMPREF1086_RS18695, HMPREF1086_RS13830, HMPREF1086_RS01230, WP_002587774.1, WP_002585671.1, HMPREF1086_RS07110, WP_002587567.1, HMPREF1086_RS17045, HMPREF1086_RS17055, HMPREF1086_RS20345, WP_002587565.1, HMPREF1086_RS17040, WP_002587568.1, HMPREF1086_RS11150, HMPREF1086_RS14985, HMPREF1086_RS18230, WP_002583313.1, WP_002586035.1, HMPREF1086_RS10675, HMPREF1086_RS10855, WP_002586067.1, WP_002588174.1, WP_002586102.1, WP_002586103.1, WP_002588548.1, WP_002586145.1, HMPREF1086_RS15635, WP_002588454.1, WP_002585462.1, HMPREF1086_RS13850, HMPREF1086_RS15190

Subsystem: Fructose and mannose metabolism